Histidine metabolism in Streptococcus pyogenes MGAS10394
Subsystem of 286636.3 (emmamglass/PATHGENN), a genome-scale metabolic model of Streptococcus pyogenes MGAS10394. It holds 5 reactions and 7 genes.
The model file names no subsystems; reactions are grouped by the subsystem or pathway that their identifiers have in BiGG, VMH, KEGG or MetaCyc, so a group may be only a fragment of its pathway.
The model names genes by KEGG entries, such as acf:AciM339_1462. These are probably homologs, not this organism's own genes.

- 5-Formiminotetrahydrofolate + L-Glutamate ⇌ N-Formimino-L-glutamate + Tetrahydrofolate in the cytosol. 5-Formiminotetrahydrofolate:L-glutamate N-formiminotransferase (EC 2.1.2.5), encoded by acf:AciM339_1462 or spa:M6_Spy1769.
- 4-Imidazolone-5-propanoate ⇌ Urocanate + H2O in the cytosol. 4,5-Dihydro-4-oxo-5-imidazolepropanoate hydro-lyase (EC 4.2.1.49), encoded by spa:M6_Spy1768.
- Formamide + L-Glutamate → N-Formimino-L-glutamate + H2O in the cytosol. N-Formimino-L-glutamate formiminohydrolase (EC 3.5.3.8), encoded by spa:M6_Spy1776.
- H2O + 4-Imidazolone-5-propanoate → N-Formimino-L-glutamate in the cytosol. 4-imidazolone-5-propanoate amidohydrolase (EC 3.5.2.7), encoded by spa:M6_Spy1767.
- L-Histidine → Urocanate + NH3 in the cytosol. L-Histidine Ammonia-Lyase (Urocanate-Forming) (EC 4.3.1.3), encoded by spy:SPy_2089 or spa:M6_Spy1774.